One subsystem of . (ModelSEED/MicrobiomeNotebooks), a genome-scale metabolic model of Alistipes indistinctus YIT 12060: 3 reactions and 3 genes.
The model file names no subsystems; reactions are grouped by the subsystem or pathway that their identifiers have in BiGG, VMH, KEGG or MetaCyc, so a group may be only a fragment of its pathway.

- 1-4-Dihydroxy-2-naphthoate + Farnesylfarnesylgeraniol => CO2 + PPi + 2-Demethylmenaquinol 8 in the cytosol. 1,4-dihydroxy-2-naphthoate octaprenyltransferase (EC 2.5.1.74), encoded by KIHMBJ_05195.
- S-Adenosyl-L-methionine + 2-Demethylmenaquinol 8 <=> S-Adenosyl-homocysteine + H+ + Menaquinol 8 in the cytosol. S-adenosylmethione:2-demthylmenaquinole methyltransferase (menaquinone 8) (EC 2.1.1.163), encoded by KIHMBJ_05485.
- H2O + GTP => Formate + H+ + 7,8-Dihydroneopterin 3'-triphosphate in the cytosol. GTP 7,8-8,9-dihydrolase (EC 3.5.4.16), encoded by KIHMBJ_06365.

Genes: KIHMBJ_05195, KIHMBJ_06365, KIHMBJ_05485

Subsystem: superpathway of chorismate metabolism